# Bacterial secretion system - Wolbachia endosymbiont of Corcyra cephalonica
KEGG pathway wee03070
Organism: Wolbachia endosymbiont of Corcyra cephalonica (Prokaryotes > Bacteria > Alphaproteobacteria > Wolbachia)
Genes are placed on KEGG's reference pathway by orthology. The organism may not use every step.
Class: Environmental Information Processing > Membrane transport

[Genes]
  LOK48_04455: TolC family protein [K12340]
  LOK48_02555: secretion system protein [K02453]
  secD (LOK48_02495): protein translocase subunit SecD [K03072]
  secF (LOK48_00010): protein translocase subunit SecF [K03074]
  secE (LOK48_04695): preprotein translocase subunit SecE [K03073]
  secG (LOK48_01395): preprotein translocase subunit SecG [K03075]
  secY (LOK48_01630): preprotein translocase subunit SecY [K03076]
  yajC (LOK48_01370): preprotein translocase subunit YajC [K03210]
  yidC (LOK48_00020): membrane protein insertase YidC [K03217]
  secA (LOK48_06260): preprotein translocase subunit SecA [K03070; EC 7.4.2.8]
  ftsY (LOK48_01160): signal recognition particle-docking protein FtsY [K03110]
  secB (LOK48_05500): protein-export chaperone SecB [K03071]
  ffh (LOK48_05225): signal recognition particle protein [K03106; EC 3.6.5.4]
  LOK48_00265: twin-arginine translocase TatA/TatE family subunit [K03116]
  tatC (LOK48_00735): twin-arginine translocase subunit TatC [K03118]
  LOK48_04480: type IV secretion system protein VirB3 [K03198]
  virB9 (LOK48_01295): P-type conjugative transfer protein VirB9 [K03204]
  virB9 (LOK48_05075): P-type conjugative transfer protein VirB9 [K03204]
  LOK48_04490: type IV secretion system protein [K03201]
  LOK48_04495: type IV secretion system protein [K03201]
  LOK48_04500: type IV secretion system protein [K03201]
  LOK48_04505: type IV secretion system protein [K03201]
  LOK48_00610: conjugal transfer protein TraJ [K03203]
  LOK48_01300: type IV secretion system protein [K03203]
  LOK48_01290: TrbI/VirB10 family protein [K03195]
  LOK48_04320: type VI secretion protein [K03199; EC 7.4.2.8]
  LOK48_04485: VirB4 family type IV secretion/conjugal transfer ATPase [K03199; EC 7.4.2.8]
  virB11 (LOK48_01285): P-type DNA transfer ATPase VirB11 [K03196; EC 7.4.2.8]
  LOK48_01280: type IV secretory system conjugative DNA transfer family protein [K03205; EC 7.4.2.8]
